Path2Models BMID000000141499: Galactose metabolism
Organism: Mannheimia succiniciproducens (strain MBEL55E)
24 reactions and 14 genes.
The model assigns no subsystems; reactions are grouped by the KEGG pathway of their KEGG reaction, so a group may be only a fragment of its pathway. Arrows are two-way because the pipeline did not curate directions.

1. UTP:alpha-D-glucose-1-phosphate uridylyltransferase, EC 2.7.7.9
   H(+) + diphosphate(3-) + UDP-D-glucose(2-) <=> H(+) + UTP (3-) + alpha-D-glucose 1-phosphate(2-)  (intracellular)
   Genes: MS0345

2. UDP-glucose:alpha-D-galactose-1-phosphate uridylyltransferase, EC 2.7.7.12
   alpha-D-galactose 1-phosphate(2-) + UDP-D-glucose(2-) <=> alpha-D-glucose 1-phosphate(2-) + UDP-alpha-D-galactose  (intracellular)
   Genes: MS0647 or MetaCyc_GHGM_669_MONOMER

3. alpha-D-Glucose 1-phosphate 1,6-phosphomutase, EC 5.4.2.10, 5.4.2.2, 5.4.2.5, 5.4.2.6, 5.4.2.8
   alpha-D-glucose 6-phosphate(2-) <=> alpha-D-glucose 1-phosphate(2-)  (intracellular)
   Genes: MetaCyc_GHGM_798_MONOMER

4. UDP-glucose 4-epimerase, EC 5.1.3.2
   UDP-D-glucose(2-) <=> UDP-alpha-D-galactose  (intracellular)
   Genes: MS0798 or MetaCyc_GHGM_825_MONOMER

5. UTP:alpha-D-galactose-1-phosphate uridylyltransferase, EC 2.7.7.10
   H(+) + diphosphate(3-) + UDP-alpha-D-galactose <=> H(+) + UTP (3-) + alpha-D-galactose 1-phosphate(2-)  (intracellular)
   Genes: MS0647

6. ATP:D-galactose 1-phosphotransferase, EC 2.7.1.6
   H(+) + alpha-D-galactose 1-phosphate(2-) + ADP <=> ATP + D-galactopyranose  (intracellular)
   Genes: MS0648

7. R03634, EC 3.2.1.22
   raffinose + D-galactopyranose <=> stachyose + H2O  (intracellular)
   Genes: MS1227

8. Stachyose fructohydrolase, EC 3.2.1.26
   stachyose + H2O <=> beta-D-fructofuranose + manninotriose  (intracellular)
   Genes: MS0909

9. R05549, EC 3.2.1.22
   melibiose + D-galactopyranose <=> manninotriose + H2O  (intracellular)
   Genes: MS1227

10. sucrose glucohydrolase, EC 3.2.1.10, 3.2.1.20, 3.2.1.26, 3.2.1.48
   sucrose + H2O <=> beta-D-fructofuranose + D-glucopyranose  (intracellular)
   Genes: MS0539

11. Raffinose fructohydrolase, EC 3.2.1.26
   H2O + raffinose <=> melibiose + beta-D-fructofuranose  (intracellular)
   Genes: MS0909

12. melibiose galactohydrolase, EC 3.2.1.20, 3.2.1.22
   melibiose + H2O <=> D-glucopyranose + D-galactopyranose  (intracellular)
   Genes: MS1227

13. Raffinose galactohydrolase, EC 3.2.1.22
   H2O + raffinose <=> sucrose + D-galactopyranose  (intracellular)
   Genes: MS1227

14. Galactosylglycerol galactohydrolase, EC 3.2.1.22
   H2O + 3-beta-D-galactosyl-sn-glycerol <=> alditol + D-galactopyranose  (intracellular)
   Genes: MS1227

15. Epimelibiose galactohydrolase, EC 3.2.1.22
   H2O + Epimelibiose <=> D-mannopyranose + D-galactopyranose  (intracellular)
   Genes: MS1227

16. Melibiitol galactohydrolase, EC 3.2.1.22
   H2O + 1-O-β-D-glucopyranosyl-D-mannitol <=> D-glucitol + D-galactopyranose  (intracellular)
   Genes: MS1227

17. 3-O-alpha-D-Galactosyl-1D-myo-inositol galactohydrolase, EC 3.2.1.22
   H2O + alpha-D-galactosyl-(1->3)-1D-myo-inositol <=> myo-inositol + D-galactopyranose  (intracellular)
   Genes: MS1227

18. Lactose galactohydrolase, EC 3.2.1.108, 3.2.1.23
   H2O + lactose <=> D-galactopyranose + alpha-D-glucose  (intracellular)
   Genes: MS0749 or MS0806

19. Galactan galactohydrolase, EC 3.2.1.23
   H2O + galactan <=> galactan + D-galactopyranose  (intracellular)
   Genes: MS0749 or MS0806

20. UTP:D-Tagatose 6-phosphate 1-phosphotransferase, EC 2.7.1.11
   2 H(+) + D-tagatose 1,6-bisphosphate + UDP <=> UTP (3-) + D-tagatofuranose 6-phosphate(2-)  (intracellular)
   Genes: MS0377

21. ATP:D-tagatose-6-phosphate 1-phosphotransferase, EC 2.7.1.11, 2.7.1.144, 2.7.1.145, 2.7.1.56
   H(+) + D-tagatose 1,6-bisphosphate + ADP <=> ATP + D-tagatofuranose 6-phosphate(2-)  (intracellular)
   Genes: MS0377

22. CTP:D-Tagatose 6-phosphate 1-phosphotransferase, EC 2.7.1.11
   2 H(+) + D-tagatose 1,6-bisphosphate + CDP <=> CTP(3-) + D-tagatofuranose 6-phosphate(2-)  (intracellular)
   Genes: MS0377

23. ITP:D-Tagatose 6-phosphate 1-phosphotransferase, EC 2.7.1.11
   2 H(+) + D-tagatose 1,6-bisphosphate + IDP <=> ITP(3-) + D-tagatofuranose 6-phosphate(2-)  (intracellular)
   Genes: MS0377

24. N-acetyl-D-galactosamine 6-phosphate amidohydrolase, EC 3.5.1.25
   H2O + N-acetyl-D-galactosamine 6-phosphate <=> acetate + D-galactosamine 6-phosphate  (intracellular)
   Genes: MetaCyc_GHGM_2263_MONOMER

Genes: MS0345, MS1227, MS0377, MS0909, MS0539, MS0749, MS0806, MS0798, MetaCyc_GHGM_825_MONOMER, MS0647, MetaCyc_GHGM_669_MONOMER, MS0648, MetaCyc_GHGM_2263_MONOMER, MetaCyc_GHGM_798_MONOMER